One subsystem of 1285585.0 (lanl/friendlyNets), a genome-scale metabolic model of Megasphaera sp. BL7: 3 reactions and 5 genes.
The model file names no subsystems; reactions are grouped by the subsystem or pathway that their identifiers have in BiGG, VMH, KEGG or MetaCyc, so a group may be only a fragment of its pathway.

1. Glutathione:hydrogen-peroxide oxidoreductase, EC 1.11.1.9
   2 GSH + H2O2 → Oxidized glutathione + 2 H2O  (cytosol)
   Genes: EPP15053.1

2. glutathione gamma-glutamylaminopeptidase, EC 2.3.2.2, 3.4.19.13
   H2O + GSH ⇌ L-Glutamate + Cys-Gly  (cytosol)
   Genes: EPP16302.1

3. L-cysteinylglycine dipeptidase, EC 3.4.11.1, 3.4.11.2, 3.4.11.23
   Cys-Gly + H2O ⇌ Glycine + L-Cysteine  (cytosol)
   Genes: EPP17520.1 or EPP17069.1 or EPP17103.1

Genes: EPP17520.1, EPP17069.1, EPP17103.1, EPP15053.1, EPP16302.1

Subsystem: Glutathione metabolism